One subsystem of 909952.3 (emmamglass/PATHGENN), a genome-scale metabolic model of Cutibacterium acnes 266: 81 reactions and 71 genes.
The model file names no subsystems; reactions are grouped by the subsystem or pathway that their identifiers have in BiGG, VMH, KEGG or MetaCyc, so a group may be only a fragment of its pathway.
The model names genes by KEGG entries, such as bof:FQV39_14950. These are probably homologs, not this organism's own genes.

reaction | equation | compartment | EC | gene rule | PMID
Adenylate Cyclase, Nucleus | ATP → PPi + cAMP + H+ | cytosol | 4.6.1.1 | bof:FQV39_14950 or emx:FKV68_21460 or msl:Msil_1887 or fri:FraEuI1c_6737 or fre:Franean1_6440 or mmic:RN08_1798 or lfs:HFV01_24045 or aba:Acid345_2395 or pser:ABRG53_2269 | -
Guanylate Cyclase, Nucleus | GTP → cGMP + PPi + H+ | cytosol | 4.6.1.1, 4.6.1.2 | bof:FQV39_14950 or emx:FKV68_21460 or msl:Msil_1887 or fri:FraEuI1c_6737 or fre:Franean1_6440 or mmic:RN08_1798 or lfs:HFV01_24045 or aba:Acid345_2395 or pser:ABRG53_2269 | -
Gtp Diphosphokinase | ATP + GTP ⇌ Guanosine 5'-triphosphate,3'-diphosphate + AMP + 2 H+ | cytosol | 2.7.6.5 | paw:PAZ_c12150 | -
Guanosine-5'-Triphosphate,3'-Diphosphate Pyrophosphatase | H2O + Guanosine 5'-triphosphate,3'-diphosphate → Phosphate + H+ + Guanosine 3',5'-bis(diphosphate) | cytosol | 3.6.1.11, 3.6.1.40 | pac:PPA0548 or teh:GKE56_16120 | -
Guanosine-3',5'-bis(diphosphate) 3'-pyrophosphohydrolase | Guanosine 3',5'-bis(diphosphate) + H2O → GDP + PPi | cytosol | 3.1.7.2 | paw:PAZ_c12150 | -
APS:ATP adenylyltransferase | APS + ATP → Sulfate + AppppA + H+ | cytosol | 2.7.7.53 | pak:HMPREF0675_4140 | -
P1,P4-Bis(5'-Adenosyl)-Tetraphosphate Adenylohydrolase | H2O + AppppA ⇌ ATP + AMP + H+ | cytosol | 3.6.1.17, 3.6.1.61 | tth:TT_C1859 | -
ADP:ATP adenylyltransferase | ATP + ADP → Phosphate + H+ + AppppA | cytosol | 2.7.7.53 | pak:HMPREF0675_4140 | -
Sulfate Adenylyltransferase | PPi + APS → ATP + Sulfate | cytosol | 2.7.7.4 | rop:ROP_09870 or brk:CWS35_01960 or aol:S58_11700 or dvn:HQ394_03370 or nio:NITINOP_1277 | -
Adenylylsulfate Kinase | ATP + APS ⇌ 3-phosphoadenylylsulfate + ADP + H+ | cytosol | 2.7.1.25 | rop:ROP_09870 or brk:CWS35_01960 or aol:S58_11700 or dvn:HQ394_03370 or nio:NITINOP_1277 | -
GTP diphosphohydrolase (diphosphate-forming) | H2O + GTP → PPi + 2 H+ + GMP | cytosol | 3.6.1.19, 3.6.1.8 | pak:HMPREF0675_4723 or pac:PPA0543 or cst:CLOST_0588 | -
5'-AMP nucleotidase | H2O + GMP ⇌ Guanosine + Phosphate | cytosol | 3.1.3.5 | bana:BARAN1_0251 or orm:HTY61_18995 or bln:Blon_2163 or pac:PPA2097 or paw:PAZ_c21690 or cub:BJK06_09570 | -
Guanosine ribohydrolase | H2O + Guanosine ⇌ Guanine + beta-D-Ribofuranose | cytosol | 3.2.2.1 | pak:HMPREF0675_5127 | -
Deoxyguanosine:orthophosphate ribosyltransferase | Guanine + deoxyribose-1-phosphate → Phosphate + Deoxyguanosine | cytosol | 2.4.2.1, 2.4.2.4 | pak:HMPREF0675_4775 | -
dGTP triphosphohydrolase | H2O + dGTP ⇌ Triphosphate + Deoxyguanosine + H+ | cytosol | 3.1.5.1 | pacn:TIA1EST1_04690 | -
Purine Nucleoside Phosphorylase | Guanine + Ribose 1-phosphate → Phosphate + Guanosine | cytosol | 2.4.2.1, 2.4.2.15 | pak:HMPREF0675_4775 | -
Diphosphate 5-Phospho-Alpha-D-Ribosyltransferase | PRPP + Guanine → PPi + H+ + GMP | cytosol | 2.4.2.22, 2.4.2.7, 2.4.2.8 | syf:Synpcc7942_2454 or cpaf:C6V80_01395 or pac:PPA0259 or pak:HMPREF0675_4225 | -
Guanylate Kinase | ATP + H+ + GMP ⇌ ADP + GDP | cytosol | 2.7.4.8 | plak:A1s21155_03550 or pac:PPA1190 | -
Guanine Deaminase | H2O + H+ + Guanine → NH3 + XAN | cytosol | 3.5.4.3 | rru:Rru_A0650 | -
Xanthosine:Orthophosphate Ribosyltransferase | XAN + Ribose 1-phosphate → Phosphate + Xanthosine | cytosol | 2.4.2.-, 2.4.2.1 | pak:HMPREF0675_4775 | -
RXN0-363 | H2O + Xanthosine ⇌ D-Ribose + XAN | cytosol | 3.2.2.1, 3.2.2.8 | pak:HMPREF0675_5127 | -
Xmp:Pyrophosphate Phosphoribosyltransferase | PRPP + XAN → PPi + H+ + XMP | cytosol | 2.4.2.22, 2.4.2.8 | cpaf:C6V80_01395 or pac:PPA0259 | -
Xanthosine 5'-Phosphate Phosphohydrolase | H2O + XMP → Xanthosine + Phosphate | cytosol | 3.1.3.5 | bana:BARAN1_0251 or orm:HTY61_18995 or bln:Blon_2163 or pac:PPA2097 or paw:PAZ_c21690 or cub:BJK06_09570 | -
IMP dehydrogenase | H2O + NAD + IMP ⇌ NADH + H+ + XMP | cytosol | 1.1.1.205 | paw:PAZ_c07570 or pac:PPA1767 or pav:TIA2EST22_08680 | -
Gmp Synthetase | ATP + NH3 + XMP → PPi + AMP + 3 H+ + GMP | cytosol | 6.3.4.1, 6.3.5.2 | kse:Ksed_19600 or pak:HMPREF0675_4821 | -
GMP synthase | H2O + ATP + L-Glutamine + XMP → PPi + AMP + L-Glutamate + 3 H+ + GMP | cytosol | 6.3.5.2 | kse:Ksed_19600 or pak:HMPREF0675_4821 | -
Inosinase | H2O + Inosine ⇌ HYXN + beta-D-Ribofuranose | cytosol | 3.2.2.1, 3.2.2.2 | pak:HMPREF0675_5127 | -
Inosine:Phosphate Alpha-D-Ribosyltransferase | HYXN + Ribose 1-phosphate → Phosphate + Inosine | cytosol | 2.4.2.1, 2.4.2.15 | pak:HMPREF0675_4775 | -
5'-AMP nucleotidase | H2O + IMP ⇌ Inosine + Phosphate | cytosol | 3.1.3.5, 3.1.3.99 | bana:BARAN1_0251 or orm:HTY61_18995 or bln:Blon_2163 or pac:PPA2097 or paw:PAZ_c21690 or cub:BJK06_09570 | -
Adenosine Deaminase | H2O + H+ + Adenosine ⇌ NH3 + Inosine | cytosol | 3.5.4.4 | pav:TIA2EST22_11140 | -
Deoxyinosine:orthophosphate ribosyltransferase | HYXN + deoxyribose-1-phosphate → Deoxyinosine + Phosphate | cytosol | 2.4.2.1, 2.4.2.4 | pak:HMPREF0675_4775 | -
Deoxyadenosine Aminohydrolase | H2O + H+ + Deoxyadenosine ⇌ NH3 + Deoxyinosine | cytosol | 3.5.4.4 | pav:TIA2EST22_11140 | -
Hypoxanthine Phosphoribosyltransferase | PRPP + HYXN → PPi + H+ + IMP | cytosol | 2.4.2.8 | pac:PPA0259 | -
ADENYLOSUCCINATE-SYNTHASE-RXN | GTP + L-Aspartate + IMP → Phosphate + GDP + 2 H+ + Adenylosuccinate | cytosol | 6.3.4.4 | paw:PAZ_c20830 | -
6-N-(1,2-dicarboxyethyl)AMP AMP-lyase | Adenylosuccinate ⇌ AMP + Fumarate | cytosol | 4.3.2.2 | pac:PPA1992 | -
6-N-(1,2-Dicarboxyethyl)Amp Amp-Lyase | SAICAR ⇌ Fumarate + AICAR | cytosol | 4.3.2.2 | pac:PPA1992 | -
10-Formyltetrahydrofolate:5'-phosphoribosyl-5-amino-4- | 10-Formyltetrahydrofolate + AICAR ⇌ FAICAR + Tetrahydrofolate | cytosol | 2.1.2.3 | pac:PPA1747 | -
Phosphoribosylglycinamide Formyltransferase | 10-Formyltetrahydrofolate + GAR ⇌ H+ + Tetrahydrofolate + N-Formyl-GAR | cytosol | 2.1.2.2 | pac:PPA1748 | -
Phosphoribosylformylglycinamidine Synthase | N-Formyl-GAR + H2O + ATP + L-Glutamine → 5'-Phosphoribosylformylglycinamidine + ADP + Phosphate + L-Glutamate + H+ | cytosol | 6.3.5.3 | opr:Ocepr_0685 | -
Phosphoribosylformylglycinamidine Cyclo-Ligase | ATP + 5'-Phosphoribosylformylglycinamidine ⇌ ADP + Phosphate + H+ + AIR | cytosol | 6.3.3.1 | pac:PPA1969 | -
5-Amino-1-(5-Phospho-D-Ribosyl)Imidazole:Carbon-Dioxide Ligase (Adp-Forming) | AIR + ATP + H2CO3 → 5-phosphoribosyl-5-carboxyaminoimidazole + ADP + Phosphate + 2 H+ | cytosol | 6.3.4.18 | pacc:PAC1_08755 | -
IMP 1,2-hydrolase (decyclizing) | FAICAR → H2O + IMP | cytosol | 2.1.2.3, 3.5.4.10 | pac:PPA1747 | -
N-Ribosyladenine Ribohydrolase | H2O + Adenosine ⇌ Adenine + beta-D-Ribofuranose | cytosol | 3.2.2.1, 3.2.2.7 | pak:HMPREF0675_5127 | -
Purine Nucleoside Phosphorylase | Phosphate + Adenosine ⇌ Adenine + Ribose 1-phosphate | cytosol | 2.4.2.1 | pak:HMPREF0675_4775 | -
Deoxyadenosine:orthophosphate ribosyltransferase | Adenine + deoxyribose-1-phosphate → Phosphate + Deoxyadenosine | cytosol | 2.4.2.1 | pak:HMPREF0675_4775 | -
ADENPRIBOSYLTRAN-RXN | PRPP + Adenine → PPi + AMP + H+ | cytosol | 2.4.2.7, 2.4.2.8 | syf:Synpcc7942_2454 or pac:PPA0259 or pak:HMPREF0675_4225 | -
5'-Nucleotidase | H2O + AMP → Adenosine + Phosphate | cytosol | 3.1.3.5 | bana:BARAN1_0251 or orm:HTY61_18995 or bln:Blon_2163 or pac:PPA2097 or paw:PAZ_c21690 or cub:BJK06_09570 | -
2'-Deoxyadenosine 5'-monophosphate phosphohydrolase | dAMP + H2O → Deoxyadenosine + Phosphate | cytosol | 3.1.3.5 | bana:BARAN1_0251 or orm:HTY61_18995 or bln:Blon_2163 or pac:PPA2097 or paw:PAZ_c21690 or cub:BJK06_09570 | -
2'-Deoxyguanosine 5'-diphosphate:oxidized-thioredoxin | GDP + trdrd ⇌ H2O + dGDP + trdox | cytosol | 1.17.4.1 | paw:PAZ_c21980 or nbv:T478_1341 or pak:HMPREF0675_4085 or pac:PPA2122 | -
dATP:pyruvate O2-phosphotransferase | Phosphoenolpyruvate + H+ + dGDP ⇌ Pyruvate + dGTP | cytosol | 2.7.1.40 | paz:TIA2EST2_03810 | -
GTP:pyruvate 2-O-phosphotransferase | GDP + Phosphoenolpyruvate + H+ ⇌ Pyruvate + GTP | cytosol | 2.7.1.40 | paz:TIA2EST2_03810 | -
dATP:pyruvate 2-O-phosphotransferase | Phosphoenolpyruvate + H+ + dADP ⇌ Pyruvate + dATP | cytosol | 2.7.1.40 | paz:TIA2EST2_03810 | -
Dadp Phosphotransferase | ATP + dADP ⇌ ADP + dATP | cytosol | 2.7.4.6 | pak:HMPREF0675_3888 | -
2'-Deoxyguanosine 5'-triphosphate diphosphohydrolase | H2O + dGTP → dGMP + PPi + 2 H+ | cytosol | 3.6.1.-, 3.6.1.19 | pak:HMPREF0675_4723 or pac:PPA0543 or cst:CLOST_0588 | -
2'-Deoxyguanosine 5'-monophosphate phosphohydrolase | H2O + dGMP → Deoxyguanosine + Phosphate | cytosol | 3.1.3.5 | bana:BARAN1_0251 or orm:HTY61_18995 or bln:Blon_2163 or pac:PPA2097 or paw:PAZ_c21690 or cub:BJK06_09570 | -
Dgmp Phosphotransferase | ATP + H+ + dGMP ⇌ ADP + dGDP | cytosol | 2.7.4.12, 2.7.4.8 | plak:A1s21155_03550 or pac:PPA1190 | -
Dgdp Phosphotransferase | ATP + dGDP ⇌ ADP + dGTP | cytosol | 2.7.4.6 | pak:HMPREF0675_3888 | -
2'-Deoxyadenosine 5'-diphosphate:oxidized-thioredoxin | ADP + trdrd ⇌ H2O + dADP + trdox | cytosol | 1.17.4.1 | paw:PAZ_c21980 or nbv:T478_1341 or pak:HMPREF0675_4085 or pac:PPA2122 | -
Atp:Damp Phosphotransferase | ATP + H+ + dAMP ⇌ ADP + dADP | cytosol | 2.7.4.11, 2.7.4.3 | pak:HMPREF0675_4889 | -
3.6.4.9-RXN | H2O + ATP → ADP + Phosphate + H+ | cytosol | 3.6.1.15, 3.6.1.3, 3.6.1.5 | aaxa:NCTC10138_00241 or paw:PAZ_c23340 or mez:Mtc_2416 or paw:PAZ_c07380 or lfp:Y981_01885 | -
1-(5'-Phosphoribosyl)-5-Amino-4-Imidazolecarboxamide:Pyrophosphate Phosphoribosyltransferase | 5-Amino-4-imidazolecarboxyamide + PRPP → AICAR + PPi + H+ | cytosol | 2.4.2.7 | syf:Synpcc7942_2454 or pak:HMPREF0675_4225 | -
Adenylokinase | ATP + AMP + H+ ⇌ 2 ADP | cytosol | 2.7.4.3 | pak:HMPREF0675_4889 | -
ATP:IDP phosphotransferase | ATP + IDP ⇌ ADP + ITP | cytosol | 2.7.4.6 | pak:HMPREF0675_3888 | -
Inosine 5'-triphosphate pyrophosphohydrolase | H2O + ITP → IMP + PPi + 2 H+ | cytosol | 3.6.1.-, 3.6.1.19, 3.6.1.8 | pak:HMPREF0675_4723 or pac:PPA0543 or cst:CLOST_0588 | -
ATP:ADP phosphatransferase | → | several | - | pak:HMPREF0675_3888 | - Closed in the default model.
Gdp Phosphotransferase | ATP + GDP ⇌ ADP + GTP | cytosol | 2.7.4.6 | pak:HMPREF0675_3888 | -
Atp:Didp Phosphotransferase | dIDP + ATP ⇌ dITP + ADP | cytosol | 2.7.4.6 | pak:HMPREF0675_3888 | -
2'-Deoxyinosine-5'-triphosphate pyrophosphohydrolase | dITP + H2O → dIMP + PPi + 2 H+ | cytosol | 3.6.1.-, 3.6.1.19 | pak:HMPREF0675_4723 or pac:PPA0543 or cst:CLOST_0588 | -
Glutamine Ribosylpyrophosphate 5-Phosphate Amidotransferase | H2O + L-Glutamine + PRPP → PPi + L-Glutamate + H+ + 5-Phosphoribosylamine | cytosol | 2.4.2.14 | pac:PPA1970 | -
Phosphoribosylglycinamide Synthetase | 5-Phosphoribosylamine + ATP + Glycine → GAR + ADP + Phosphate + H+ | cytosol | 6.3.4.13 | pacc:PAC1_10180 | -
P1,P4-Bis(5'-nucleosyl)-tetraphosphate nucleotidohydrolase | XppppX + H2O → H+ + XMP + XTP | cytosol | 3.6.1.17 | tth:TT_C1859 | -
XTP pyrophosphohydrolase | XTP + H2O → XMP + PPi + 2 H+ | cytosol | 3.6.1.-, 3.6.1.19, 3.6.1.66 | pak:HMPREF0675_4723 or pac:PPA0543 or cst:CLOST_0588 | -
Bis(5'-Nucleosyl)-Tetraphosphatase (Asymmetrical) | GppppG + H2O → GTP + H+ + GMP | cytosol | 3.6.1.17 | tth:TT_C1859 | -
ATP:carbamate phosphotransferase | ADP + 2 H+ + Carbamoylphosphate → ATP + CO2 + NH3 | cytosol | 2.7.2.2 | pak:HMPREF0675_3646 | -
Phosphoribosylaminoimidazole-Succinocarboxamide Synthetase | 5'-Phosphoribosyl-4-carboxy-5-aminoimidazole + ATP + L-Aspartate → ADP + Phosphate + 2 H+ + SAICAR | cytosol | 6.3.2.6 | pra:PALO_01055 | -
2',3'-Cyclic GMP 3'-nucleotidohydrolase | 2',3'-Cyclic GMP + H2O ⇌ Gp + H+ | cytosol | 3.1.4.16 | pacn:TIA1EST1_09200 or dge:Dgeo_0627 | -
3'-nucleotidase (GMP) | H2O + Gp → Phosphate + Guanosine | cytosol | 3.1.3.6 | pacn:TIA1EST1_09200 or dge:Dgeo_0627 | -
2',3'-Cyclic AMP 3'-nucleotidohydrolase | 2',3'-Cyclic AMP + H2O ⇌ 3'-AMP + H+ | cytosol | 3.1.4.16 | pacn:TIA1EST1_09200 or dge:Dgeo_0627 | -
3'-Adenosine monophosphate phosphohydrolase | H2O + 3'-AMP → Phosphate + Adenosine | cytosol | 3.1.3.6 | pacn:TIA1EST1_09200 or dge:Dgeo_0627 | -
5-carboxyamino-1-(5-phospho-D-ribosyl)imidazole carboxymutase | 5'-Phosphoribosyl-4-carboxy-5-aminoimidazole → H+ + 5-phosphoribosyl-5-carboxyaminoimidazole | cytosol | 5.4.99.18 | pak:HMPREF0675_4753 | -
Adp-Ribose Pyrophosphatase | ADPribose + H2O → AMP + 2 H+ + ribose-5-phosphate | cytosol | 3.6.1.-, 3.6.1.13, 3.6.1.21 | mta:Moth_1504 | -

Genes: bof:FQV39_14950, emx:FKV68_21460, msl:Msil_1887, fri:FraEuI1c_6737, fre:Franean1_6440, mmic:RN08_1798, lfs:HFV01_24045, aba:Acid345_2395, pser:ABRG53_2269, paw:PAZ_c12150, pak:HMPREF0675_4140, rop:ROP_09870, brk:CWS35_01960, aol:S58_11700, dvn:HQ394_03370, nio:NITINOP_1277, pak:HMPREF0675_4723, pac:PPA0543, cst:CLOST_0588, bana:BARAN1_0251, orm:HTY61_18995, bln:Blon_2163, pac:PPA2097, paw:PAZ_c21690, cub:BJK06_09570, pak:HMPREF0675_4775, paw:PAZ_c07570, pac:PPA1767, pav:TIA2EST22_08680, pac:PPA1747, paw:PAZ_c21980, nbv:T478_1341, pak:HMPREF0675_4085, pac:PPA2122, aaxa:NCTC10138_00241, paw:PAZ_c23340, mez:Mtc_2416, paw:PAZ_c07380, lfp:Y981_01885, syf:Synpcc7942_2454, pac:PPA0259, pak:HMPREF0675_4225, cpaf:C6V80_01395, pak:HMPREF0675_4889, pacc:PAC1_10180, opr:Ocepr_0685, pav:TIA2EST22_11140, paz:TIA2EST2_03810, pac:PPA1992, paw:PAZ_c20830, pac:PPA0548, teh:GKE56_16120, pak:HMPREF0675_3888, pac:PPA1970, tth:TT_C1859, pak:HMPREF0675_3646, kse:Ksed_19600, pak:HMPREF0675_4821, plak:A1s21155_03550, pac:PPA1190, pacn:TIA1EST1_04690, pra:PALO_01055, pacn:TIA1EST1_09200, dge:Dgeo_0627, pac:PPA1748, pacc:PAC1_08755, pak:HMPREF0675_5127, pak:HMPREF0675_4753, mta:Moth_1504, pac:PPA1969, rru:Rru_A0650

Subsystem: Purine metabolism